PWY-8184 in an organism or community that the file does not name
Subsystem of filtered-Reactions.tbl (DriesClose/Validation-PaRMMoSaHN), a genome-scale metabolic model of an organism or community that the file does not name. It holds 3 reactions and 1 gene.

1. L-Leucine:2-oxoglutarate aminotransferase, EC 2.6.1.42
   2-Oxoglutarate + L-Leucine <-> L-Glutamate + 4MOP  (cytosol)
   Genes: BPNJPA_04765

2. L-Valine:2-oxoglutarate aminotransferase, EC 2.6.1.42
   2-Oxoglutarate + L-Valine <-> L-Glutamate + 3-Methyl-2-oxobutanoate  (cytosol)
   Genes: BPNJPA_04765

3. L-Isoleucine:2-oxoglutarate aminotransferase, EC 2.6.1.42
   2-Oxoglutarate + L-Isoleucine <-> L-Glutamate + 3MOP  (cytosol)
   Genes: BPNJPA_04765